# Microbial metabolism in diverse environments - Planococcus versutus (part 2 of 2)
KEGG pathway pll01120
Organism: Planococcus versutus (Prokaryotes > Bacteria > Bacilli > Planococcus)
The steps and any description are KEGG's general ones. This genome's genes are matched to them by orthology.

[Further reactions]
  Acetaldehyde <=> Acetate. Acetaldehyde + NAD+ + H2O <=> Acetate + NADH + H+ (R00710, EC 1.2.1.3). Catalysed by aldehyde dehydrogenase (NAD+): I858_003530, I858_012450.
  Acetaldehyde <=> Acetate. Acetaldehyde + NADP+ + H2O <=> Acetate + NADPH + H+ (R00711, EC 1.2.1.-). Catalysed by aldehyde dehydrogenase: I858_009465.
  Glycolate <=> Glyoxylate. Glycolate + NADP+ <=> Glyoxylate + NADPH + H+ (R00465, EC 1.1.1.79). Catalysed by glyoxylate/hydroxypyruvate/2-ketogluconate reductase: I858_009015.
  Glycolate <=> Glyoxylate. Glycolate + NAD+ <=> Glyoxylate + NADH + H+ (R00717, EC 1.1.1.26). Catalysed by glyoxylate reductase: I858_010235.
  Succinate <=> Succinyl-CoA. Succinyl-CoA + Acetate <=> Acetyl-CoA + Succinate (R10343, EC 2.8.3.18). Catalysed by succinyl-CoA:acetate CoA-transferase: I858_009220.
  Pyruvate <=> Phosphoenolpyruvate. ATP + Pyruvate <=> ADP + Phosphoenolpyruvate (R00200, EC 2.7.1.40). Catalysed by pyruvate kinase: I858_001355.
  Pyruvate <=> Acetyl-CoA. Pyruvate + CoA + NAD+ <=> Acetyl-CoA + CO2 + NADH + H+ (R00209, EC 1.2.1.104). Catalysed by pyruvate dehydrogenase E1 component subunit alpha: I858_004725, I858_012690; pyruvate dehydrogenase E1 component subunit beta: I858_004720, I858_012695; dihydrolipoyl dehydrogenase: I858_012705, I858_015445; pyruvate dehydrogenase E2 component (dihydrolipoyllysine-residue acetyltransferase): I858_004715, I858_012700.
  Succinate semialdehyde <=> Succinate. Succinate semialdehyde + NAD+ + H2O <=> Succinate + NADH + H+ (R00713, EC 1.2.1.16). Catalysed by succinate-semialdehyde dehydrogenase / glutarate-semialdehyde dehydrogenase: gabD.
  Succinate semialdehyde <=> Succinate. Succinate semialdehyde + NADP+ + H2O <=> Succinate + NADPH + H+ (R00714, EC 1.2.1.16, 1.2.1.79). Catalysed by succinate-semialdehyde dehydrogenase / glutarate-semialdehyde dehydrogenase: gabD.
  (S)-3-Hydroxybutanoyl-CoA <=> Acetoacetyl-CoA. (S)-3-Hydroxybutanoyl-CoA + NADP+ <=> Acetoacetyl-CoA + NADPH + H+ (R01976, EC 1.1.1.157). Catalysed by 3-hydroxybutyryl-CoA dehydrogenase: I858_010655.
  L-Glutamate <=> 2-Oxoglutarate. L-Glutamate + NAD+ + H2O <=> 2-Oxoglutarate + Ammonia + NADH + H+ (R00243, EC 1.4.1.2, 1.4.1.3). Catalysed by glutamate dehydrogenase: I858_002105; glutamate dehydrogenase (NAD(P)+): I858_006020.
  2-Oxoglutarate <=> Succinyl-CoA. 2-Oxoglutarate + CoA + NAD+ <=> Succinyl-CoA + CO2 + NADH + H+ (R08549, EC 1.2.1.105). Catalysed by 2-oxoglutarate dehydrogenase E1 component: I858_014695; dihydrolipoyl dehydrogenase: I858_012705, I858_015445; 2-oxoglutarate dehydrogenase E2 component (dihydrolipoamide succinyltransferase): I858_014700.
  L-Glutamyl-tRNA(Glu) <=> (S)-4-Amino-5-oxopentanoate. L-Glutamyl-tRNA(Glu) + NADPH + H+ <=> (S)-4-Amino-5-oxopentanoate + tRNA(Glu) + NADP+ (R04109, EC 1.2.1.70). Catalysed by glutamyl-tRNA reductase: I858_001045.
  (S)-4-Amino-5-oxopentanoate <=> 5-Aminolevulinate. 5-Aminolevulinate <=> (S)-4-Amino-5-oxopentanoate (R02272, EC 5.4.3.8). Catalysed by glutamate-1-semialdehyde 2,1-aminomutase: I858_001020, I858_003080.
  5-Aminolevulinate <=> Porphobilinogen. 2 5-Aminolevulinate <=> Porphobilinogen + 2 H2O (R00036, EC 4.2.1.24). Catalysed by porphobilinogen synthase: I858_001025.
  Porphobilinogen <=> Hydroxymethylbilane. 4 Porphobilinogen + H2O <=> Hydroxymethylbilane + 4 Ammonia (R00084, EC 2.5.1.61). Catalysed by hydroxymethylbilane synthase: I858_001035.
  Hydroxymethylbilane <=> Uroporphyrinogen III. Hydroxymethylbilane <=> Uroporphyrinogen III + H2O (R03165, EC 4.2.1.75). Catalysed by uroporphyrinogen-III synthase: I858_001030.
  3-Phospho-D-glycerate <=> 3-Phosphonooxypyruvate. 3-Phospho-D-glycerate + NAD+ <=> 3-Phosphonooxypyruvate + NADH + H+ (R01513, EC 1.1.1.95). Catalysed by D-3-phosphoglycerate dehydrogenase / 2-oxoglutarate reductase: I858_008590, I858_009910.
  Glycerone phosphate <=> Methylglyoxal. Glycerone phosphate <=> Methylglyoxal + Orthophosphate (R01016, EC 4.2.3.3). Catalysed by methylglyoxal synthase: I858_014055.
  D-Ribose 5-phosphate <=> 5-Phospho-alpha-D-ribose 1-diphosphate. ATP + D-Ribose 5-phosphate <=> AMP + 5-Phospho-alpha-D-ribose 1-diphosphate (R01049, EC 2.7.6.1). Catalysed by ribose-phosphate pyrophosphokinase: I858_007580, I858_008810.
  Glutaryl-CoA <=> Glutaconyl-1-CoA. Glutaryl-CoA + Acceptor <=> Glutaconyl-1-CoA + Reduced acceptor (R05579, EC 1.3.99.32). Catalysed by glutaryl-CoA dehydrogenase (non-decarboxylating): I858_003975.
  D-Lysine <=> 6-Amino-2-oxohexanoate. D-Lysine + 2-Oxo acid <=> 6-Amino-2-oxohexanoate + D-Amino acid (R02851, EC 2.6.1.21). Catalysed by D-alanine transaminase: I858_001640.
  L-Serine <=> O-Acetyl-L-serine. L-Serine + Acetyl-CoA <=> O-Acetyl-L-serine + CoA (R00586, EC 2.3.1.30). Catalysed by serine O-acetyltransferase: I858_007345.
  Hydrogen sulfide + O-Acetyl-L-serine <=> Acetate + L-Cysteine. O-Acetyl-L-serine + Hydrogen sulfide <=> L-Cysteine + Acetate (R00897, EC 2.5.1.47). Catalysed by cysteine synthase: I858_003690, I858_007500.
  L-Serine <=> 5,10-Methylenetetrahydromethanopterin. L-Serine + 5,6,7,8-Tetrahydromethanopterin <=> 5,10-Methylenetetrahydromethanopterin + Glycine + H2O (R09099, EC 2.1.2.1). Catalysed by glycine hydroxymethyltransferase: I858_010765.
  2-Phospho-D-glycerate <=> 3-Phospho-D-glycerate (R01518, EC 5.4.2.11, 5.4.2.12). Catalysed by 2,3-bisphosphoglycerate-dependent phosphoglycerate mutase: I858_009685; 2,3-bisphosphoglycerate-independent phosphoglycerate mutase: I858_002430; 2,3-bisphosphoglycerate-dependent phosphoglycerate mutase: I858_008185.
  alpha-D-Glucose 6-phosphate <=> beta-D-Fructose 6-phosphate (R02740, EC 5.3.1.9). Catalysed by glucose-6-phosphate isomerase: I858_003595.
  Formate <=> CO2. Formate + NAD+ <=> H+ + CO2 + NADH (R00519, EC 1.17.1.9). Catalysed by formate dehydrogenase major subunit: I858_000165.
  Formaldehyde <=> S-(Hydroxymethyl)glutathione. Glutathione + Formaldehyde <=> S-(Hydroxymethyl)glutathione (R06982, EC 4.4.1.22). Catalysed by S-(hydroxymethyl)glutathione synthase: I858_008940.
  S-(Hydroxymethyl)glutathione <=> S-Formylglutathione. S-(Hydroxymethyl)glutathione + NAD+ <=> S-Formylglutathione + NADH + H+ (R06983, EC 1.1.1.284). Catalysed by S-(hydroxymethyl)glutathione dehydrogenase / alcohol dehydrogenase: I858_010275, I858_014340.
  S-Formylglutathione <=> Formate. S-Formylglutathione + H2O <=> Formate + Glutathione (R00527, EC 3.1.2.12). Catalysed by S-formylglutathione hydrolase: I858_014345.
  D-Gluconic acid <=> 6-Phospho-D-gluconate. ATP + D-Gluconic acid <=> ADP + 6-Phospho-D-gluconate (R01737, EC 2.7.1.12). Catalysed by gluconokinase: I858_008220.
  D-Gluconic acid <=> 2-Keto-D-gluconic acid. D-Gluconic acid + NADP+ <=> 2-Keto-D-gluconic acid + NADPH + H+ (R01739, EC 1.1.1.215). Catalysed by glyoxylate/hydroxypyruvate/2-ketogluconate reductase: I858_009015.
  D-Gluconic acid <=> 2-Keto-D-gluconic acid. D-Gluconic acid + FAD <=> 2-Keto-D-gluconic acid + FADH2 (R01741, EC 1.1.99.3). Catalysed by gluconate 2-dehydrogenase alpha chain: I858_005830; gluconate 2-dehydrogenase gamma chain: I858_005835.
  L-Aspartate 4-semialdehyde <=> (2S,4S)-4-Hydroxy-2,3,4,5-tetrahydrodipicolinate. L-Aspartate 4-semialdehyde + Pyruvate <=> (2S,4S)-4-Hydroxy-2,3,4,5-tetrahydrodipicolinate + H2O (R10147, EC 4.3.3.7). Catalysed by 4-hydroxy-tetrahydrodipicolinate synthase: I858_009170.
  3-Hydroxypimeloyl-CoA <=> 3-Oxopimeloyl-CoA. 3-Hydroxypimeloyl-CoA + NAD+ <=> 3-Oxopimeloyl-CoA + NADH + H+ (R05305, EC 1.1.1.35). Catalysed by 3-hydroxyacyl-CoA dehydrogenase: I858_002365.
  3-Oxopimeloyl-CoA <=> Glutaryl-CoA. 3-Oxopimeloyl-CoA + CoA <=> Glutaryl-CoA + Acetyl-CoA (R05586, EC 2.3.1.16). Catalysed by acetyl-CoA acyltransferase: I858_002360, I858_005540.
  Ammonia <=> L-Glutamine. ATP + L-Glutamate + Ammonia <=> ADP + Orthophosphate + L-Glutamine (R00253, EC 6.3.1.2). Catalysed by glutamine synthetase: I858_013595.
  Allantoate <=> (S)-Ureidoglycine. Allantoate + H2O <=> (S)-Ureidoglycine + Ammonia + CO2 (R02423, EC 3.5.3.9). Catalysed by allantoate deiminase: I858_011985.
  Acrylic acid <=> Acrylamide. Acrylic acid + Ammonia <=> Acrylamide + H2O (R05551, EC 3.5.1.4). Catalysed by amidase: I858_004410.
  3'-Phosphoadenylyl sulfate <=> Adenylyl sulfate. 3'-Phosphoadenylyl sulfate + H2O <=> Adenylyl sulfate + Orthophosphate (R00508, EC 3.1.3.7). Catalysed by bifunctional oligoribonuclease and PAP phosphatase NrnA: I858_001385.
  Thiosulfate <=> Sulfite. Thiosulfate + Cyanide ion <=> Sulfite + Thiocyanate (R01931, EC 2.8.1.1). Catalysed by thiosulfate/3-mercaptopyruvate sulfurtransferase: I858_003685, I858_014185.
  D-Glucose 1-phosphate <=> UDP-glucose. UTP + D-Glucose 1-phosphate <=> Diphosphate + UDP-glucose (R00289, EC 2.7.7.9). Catalysed by UTP--glucose-1-phosphate uridylyltransferase: I858_011480, I858_011605.
  UDP-glucose <=> UDP-glucuronate. UDP-glucose + H2O + 2 NAD+ <=> UDP-glucuronate + 2 NADH + 2 H+ (R00286, EC 1.1.1.22). Catalysed by UDPglucose 6-dehydrogenase: I858_011610.
  Ethanol <=> Acetaldehyde. Ethanol + NAD+ <=> Acetaldehyde + NADH + H+ (R00754, EC 1.1.1.1). Catalysed by S-(hydroxymethyl)glutathione dehydrogenase / alcohol dehydrogenase: I858_010275, I858_014340.
  D-Fructose 1-phosphate <=> Glycerone phosphate. D-Fructose 1-phosphate <=> Glycerone phosphate + D-Glyceraldehyde (R02568, EC 4.1.2.13). Catalysed by fructose-bisphosphate aldolase, class I: I858_003855; fructose-bisphosphate aldolase, class II: I858_010700.
  beta-D-Glucose <=> beta-D-Glucose 6-phosphate. ATP + beta-D-Glucose <=> ADP + beta-D-Glucose 6-phosphate (R01600, EC 2.7.1.2). Catalysed by glucokinase: I858_004800.
  alpha-D-Glucose <=> alpha-D-Glucose 6-phosphate. ATP + alpha-D-Glucose <=> ADP + alpha-D-Glucose 6-phosphate (R01786, EC 2.7.1.2). Catalysed by glucokinase: I858_004800.
  D-Glucose 1-phosphate <=> alpha-D-Glucose 6-phosphate (R00959, EC 5.4.2.2). Catalysed by phosphoglucomutase: I858_002850.
  Butanal <=> Butanoyl-CoA. Butanal + CoA + NAD+ <=> Butanoyl-CoA + NADH + H+ (R01172, EC 1.2.1.10, 1.2.1.87). Catalysed by acetaldehyde/propanal dehydrogenase: I858_008615.
  Butanoyl-CoA <=> Crotonoyl-CoA. Butanoyl-CoA + FAD <=> FADH2 + Crotonoyl-CoA (R01175, EC 1.3.8.1). Catalysed by butyryl-CoA dehydrogenase: I858_010665.
  L-Homoserine <=> O-Phospho-L-homoserine. ATP + L-Homoserine <=> ADP + O-Phospho-L-homoserine (R01771, EC 2.7.1.39). Catalysed by homoserine kinase: I858_011965.
  O-Phospho-L-homoserine <=> L-Threonine. O-Phospho-L-homoserine + H2O <=> L-Threonine + Orthophosphate (R01466, EC 4.2.3.1). Catalysed by threonine synthase: I858_011960.
  L-Threonine <=> Glycine. L-Threonine <=> Glycine + Acetaldehyde (R00751, EC 4.1.2.48). Catalysed by threonine aldolase: I858_011345.
  L-Homoserine <=> L-Aspartate 4-semialdehyde. L-Homoserine + NAD+ <=> L-Aspartate 4-semialdehyde + NADH + H+ (R01773, EC 1.1.1.3). Catalysed by homoserine dehydrogenase: I858_011955.
  L-Homoserine <=> L-Aspartate 4-semialdehyde. L-Homoserine + NADP+ <=> L-Aspartate 4-semialdehyde + NADPH + H+ (R01775, EC 1.1.1.3). Catalysed by homoserine dehydrogenase: I858_011955.
  L-Homoserine <=> O-Succinyl-L-homoserine. Succinyl-CoA + L-Homoserine <=> CoA + O-Succinyl-L-homoserine (R01777, EC 2.3.1.46). Catalysed by homoserine O-acetyltransferase/O-succinyltransferase: I858_010190.
  N-Succinyl-LL-2,6-diaminoheptanedioate <=> LL-2,6-Diaminoheptanedioate. N-Succinyl-LL-2,6-diaminoheptanedioate + H2O <=> Succinate + LL-2,6-Diaminoheptanedioate (R02734, EC 3.5.1.18). Catalysed by succinyl-diaminopimelate desuccinylase: I858_001645, I858_003270.
  LL-2,6-Diaminoheptanedioate <=> meso-2,6-Diaminoheptanedioate (R02735, EC 5.1.1.7). Catalysed by diaminopimelate epimerase: I858_014685.
  meso-2,6-Diaminoheptanedioate <=> L-Lysine. meso-2,6-Diaminoheptanedioate <=> L-Lysine + CO2 (R00451, EC 4.1.1.20). Catalysed by diaminopimelate decarboxylase: I858_013780.
  4-Hydroxy-3-methoxy-benzaldehyde <=> Vanillate. 4-Hydroxy-3-methoxy-benzaldehyde + NAD+ + H2O <=> Vanillate + NADH + H+ (R05699, EC 1.2.1.67). Catalysed by vanillin dehydrogenase: I858_000080.
  D-Fructose <=> D-Fructose 1-phosphate. Protein N(pi)-phospho-L-histidine + D-Fructose <=> Protein histidine + D-Fructose 1-phosphate (R03232, EC 2.7.1.202). Catalysed by fructose PTS system EIIBC or EIIC component: I858_016140.
  2-Carboxy-2,5-dihydro-5-oxofuran-2-acetate <=> 2-Oxo-2,3-dihydrofuran-5-acetate. 2-Carboxy-2,5-dihydro-5-oxofuran-2-acetate <=> 2-Oxo-2,3-dihydrofuran-5-acetate + CO2 (R03470, EC 4.1.1.44). Catalysed by 4-carboxymuconolactone decarboxylase: I858_009825.
  D-Allose 6-phosphate <=> D-Allulose 6-phosphate (R09030, EC 5.3.1.6). Catalysed by ribose 5-phosphate isomerase B: I858_010755.
  3-Hydroxy-3-(4-methylpent-3-en-1-yl)glutaryl-CoA <=> 7-Methyl-3-oxo-6-octenoyl-CoA. 3-Hydroxy-3-(4-methylpent-3-en-1-yl)glutaryl-CoA <=> 7-Methyl-3-oxo-6-octenoyl-CoA + Acetate (R08090, EC 4.1.3.4). Catalysed by hydroxymethylglutaryl-CoA lyase: I858_004570, I858_009835, I858_013660.
  7-Methyl-3-oxo-6-octenoyl-CoA <=> 5-Methylhex-4-enoyl-CoA + Acetyl-CoA. 7-Methyl-3-oxo-6-octenoyl-CoA + CoA <=> 5-Methylhex-4-enoyl-CoA + Acetyl-CoA (R08091, EC 2.3.1.16). Catalysed by acetyl-CoA acyltransferase: I858_002360, I858_005540.
  5-Methyl-3-oxo-4-hexenoyl-CoA <=> 3-Methylcrotonyl-CoA. 5-Methyl-3-oxo-4-hexenoyl-CoA + CoA <=> 3-Methylcrotonyl-CoA + Acetyl-CoA (R08095, EC 2.3.1.16). Catalysed by acetyl-CoA acyltransferase: I858_002360, I858_005540.
  2,3,4,5-Tetrahydrodipicolinate <=> (2S,4S)-4-Hydroxy-2,3,4,5-tetrahydrodipicolinate. 2,3,4,5-Tetrahydrodipicolinate + NAD+ + H2O <=> (2S,4S)-4-Hydroxy-2,3,4,5-tetrahydrodipicolinate + NADH + H+ (R04198, EC 1.17.1.8). Catalysed by 4-hydroxy-tetrahydrodipicolinate reductase: I858_014050.
  2,3,4,5-Tetrahydrodipicolinate <=> (2S,4S)-4-Hydroxy-2,3,4,5-tetrahydrodipicolinate. 2,3,4,5-Tetrahydrodipicolinate + NADP+ + H2O <=> (2S,4S)-4-Hydroxy-2,3,4,5-tetrahydrodipicolinate + NADPH + H+ (R04199, EC 1.17.1.8). Catalysed by 4-hydroxy-tetrahydrodipicolinate reductase: I858_014050.
  Chloroacetaldehyde <=> Chloroacetic acid. Chloroacetaldehyde + NAD+ + H2O <=> Chloroacetic acid + NADH + H+ (R05286, EC 1.2.1.3). Catalysed by aldehyde dehydrogenase (NAD+): I858_003530, I858_012450.
  Chloroacetic acid <=> Glycolate. Chloroacetic acid + H2O <=> Glycolate + Hydrochloric acid (R05287, EC 3.8.1.2). Catalysed by 2-haloacid dehalogenase: I858_001695.
  trans-3-Chloro-2-propene-1-ol <=> trans-3-Chloroallyl aldehyde. trans-3-Chloro-2-propene-1-ol + NAD+ <=> trans-3-Chloroallyl aldehyde + NADH + H+ (R05233, EC 1.1.1.1). Catalysed by S-(hydroxymethyl)glutathione dehydrogenase / alcohol dehydrogenase: I858_010275, I858_014340.
  trans-3-Chloroallyl aldehyde <=> trans-3-Chloroacrylic acid. trans-3-Chloroallyl aldehyde + H2O <=> trans-3-Chloroacrylic acid + 2 H+ (R05237, EC 1.2.1.3). Catalysed by aldehyde dehydrogenase (NAD+): I858_003530, I858_012450.
  cis-3-Chloro-2-propene-1-ol <=> cis-3-Chloroallyl aldehyde. cis-3-Chloro-2-propene-1-ol + NAD+ <=> cis-3-Chloroallyl aldehyde + NADH + H+ (R05234, EC 1.1.1.1). Catalysed by S-(hydroxymethyl)glutathione dehydrogenase / alcohol dehydrogenase: I858_010275, I858_014340.
  cis-3-Chloroallyl aldehyde <=> cis-3-Chloroacrylic acid. cis-3-Chloroallyl aldehyde + H2O <=> cis-3-Chloroacrylic acid + 2 H+ (R05238, EC 1.2.1.3). Catalysed by aldehyde dehydrogenase (NAD+): I858_003530, I858_012450.
  Benzoylacetyl-CoA <=> Benzoyl-CoA. Benzoylacetyl-CoA + CoA <=> Benzoyl-CoA + Acetyl-CoA (R05506, EC 2.3.1.16). Catalysed by acetyl-CoA acyltransferase: I858_002360, I858_005540.
  D-Mannonate <=> 2-Dehydro-3-deoxy-D-gluconate. D-Mannonate <=> 2-Dehydro-3-deoxy-D-gluconate + H2O (R05606, EC 4.2.1.8). Catalysed by mannonate dehydratase: I858_006340.
  1-Hydroxymethylnaphthalene <=> 1-Naphthaldehyde. 1-Hydroxymethylnaphthalene + NAD+ <=> 1-Naphthaldehyde + NADH + H+ (R06917, EC 1.1.1.1). Catalysed by S-(hydroxymethyl)glutathione dehydrogenase / alcohol dehydrogenase: I858_010275, I858_014340.
  (2-Naphthyl)methanol <=> 2-Naphthaldehyde. (2-Naphthyl)methanol + NAD+ <=> 2-Naphthaldehyde + NADH + H+ (R06927, EC 1.1.1.1). Catalysed by S-(hydroxymethyl)glutathione dehydrogenase / alcohol dehydrogenase: I858_010275, I858_014340.
  2-Phenylacetamide <=> Phenylacetic acid. 2-Phenylacetamide + H2O <=> Phenylacetic acid + Ammonia (R02540, EC 3.5.1.4). Catalysed by amidase: I858_004410.
  Phenylacetonitrile <=> Phenylacetic acid. Phenylacetonitrile + 2 H2O <=> Phenylacetic acid + Ammonia (R07855, EC 3.5.5.1). Catalysed by nitrilase: I858_009010.
  Benzonitrile <=> Benzoate. Benzonitrile + 2 H2O <=> Benzoate + Ammonia (R05591, EC 3.5.5.1). Catalysed by nitrilase: I858_009010.
  Benzamide <=> Benzoate. Benzamide + H2O <=> Benzoate + Ammonia (R05590, EC 3.5.1.4). Catalysed by amidase: I858_004410.
  scyllo-Inositol <=> 2,4,6/3,5-Pentahydroxycyclohexanone. scyllo-Inositol + NADP+ <=> 2,4,6/3,5-Pentahydroxycyclohexanone + NADPH + H+ (R09954, EC 1.1.1.-). Catalysed by scyllo-inositol 2-dehydrogenase (NADP+): I858_009100.
  Methanesulfonic acid <=> Sulfite. Methanesulfonic acid + Reduced FMN + Oxygen <=> FMN + Sulfite + H2O + Formaldehyde (R10206, EC 1.14.14.34, 1.14.14.5). Catalysed by FMN reductase: I858_010385.
  3,24-Dioxocholest-4-en-26-oyl-CoA <=> 3-Oxochol-4-en-24-oyl-CoA. 3,24-Dioxocholest-4-en-26-oyl-CoA + CoA <=> 3-Oxochol-4-en-24-oyl-CoA + Propanoyl-CoA (R13467, EC 2.3.1.16). Catalysed by acetyl-CoA acyltransferase: I858_002360, I858_005540.
  3,22-Dioxochol-4-en-24-oyl-CoA <=> 3-Oxopregnene-20-carboxyl-CoA. 3,22-Dioxochol-4-en-24-oyl-CoA + CoA <=> 3-Oxopregnene-20-carboxyl-CoA + Acetyl-CoA (R13471, EC 2.3.1.16). Catalysed by acetyl-CoA acyltransferase: I858_002360, I858_005540.
  3-[(3aS,4S,5R,7aS)-5-Hydroxy-7a-methyl-1-oxooctahydro-1H-inden-4-yl]-3-oxopropanoyl-CoA <=> (3aS,4S,5R,7aS)-5-Hydroxy-7a-methyl-1-oxooctahydro-1H-indene-4-carboxyl-CoA + Acetyl-CoA. 3-[(3aS,4S,5R,7aS)-5-Hydroxy-7a-methyl-1-oxooctahydro-1H-inden-4-yl]-3-oxopropanoyl-CoA + CoA <=> (3aS,4S,5R,7aS)-5-Hydroxy-7a-methyl-1-oxooctahydro-1H-indene-4-carboxyl-CoA + Acetyl-CoA (R13479, EC 2.3.1.16). Catalysed by acetyl-CoA acyltransferase: I858_002360, I858_005540.
  9-Carboxy-6-methyl-3,7-dioxononanoyl-CoA <=> 7-Carboxy-4-methyl-5-oxoheptanoyl-CoA. 9-Carboxy-6-methyl-3,7-dioxononanoyl-CoA + CoA <=> 7-Carboxy-4-methyl-5-oxoheptanoyl-CoA + Acetyl-CoA (R13483, EC 2.3.1.16). Catalysed by acetyl-CoA acyltransferase: I858_002360, I858_005540.

[Modules complete in this genome]
  Pentose phosphate pathway, non-oxidative phase, fructose-6P => ribose-5P (M00007)
  Methylcitrate cycle (M00982)
